ec3HP (hongzhonglu/Unified_Yeast_GEMs_Database): Ubiquinone and other terpenoid-quinone biosynthesis
Organism: Saccharomyces cerevisiae S288C
13 reactions and 11 genes.
The model file names no subsystems; reactions are grouped by the subsystem or pathway that their identifiers have in BiGG, VMH, KEGG or MetaCyc, so a group may be only a fragment of its pathway.

1. 2-hexaprenyl-6-methoxyphenol monooxygenase (No1)
   2-hexaprenyl-6-methoxyphenol [mitochondrion] + oxygen [mitochondrion] + 2.81436e-07 prot_O13525 [cytoplasm] + 2.81436e-07 prot_P27697 [cytoplasm] + 2.81436e-07 prot_P53318 [cytoplasm] + 2.81436e-07 prot_Q05779 [cytoplasm] + 2.81436e-07 prot_P49017 [cytoplasm] + 2.81436e-07 prot_P27680 [cytoplasm] + 2.81436e-07 prot_P41735 [cytoplasm] -> 2-hexaprenyl-6-methoxy-1,4-benzoquinone [mitochondrion] + H2O [mitochondrion]
   Genes: COQ4 and COQ8 and COQ6 and COQ9 and COQ5 and COQ3 and CAT5

2. 2-hexaprenyl-6-methoxy-1,4-benzoquinone methyltransferase (No1)
   2-hexaprenyl-6-methoxy-1,4-benzoquinone [mitochondrion] + S-adenosyl-L-methionine [mitochondrion] + 3.96825e-05 prot_O13525 [cytoplasm] + 3.96825e-05 prot_P27697 [cytoplasm] + 3.96825e-05 prot_P53318 [cytoplasm] + 3.96825e-05 prot_Q05779 [cytoplasm] + 3.96825e-05 prot_P49017 [cytoplasm] + 3.96825e-05 prot_P27680 [cytoplasm] + 3.96825e-05 prot_P41735 [cytoplasm] -> 2-hexaprenyl-6-methoxy-3-methyl-1,4-benzoquinone [mitochondrion] + H+ [mitochondrion] + S-adenosyl-L-homocysteine [mitochondrion]
   Genes: COQ4 and COQ8 and COQ6 and COQ9 and COQ5 and COQ3 and CAT5

3. quinone oxidoreductase (No1)
   2-hexaprenyl-6-methoxy-3-methyl-1,4-benzoquinone [mitochondrion] + H+ [mitochondrion] + NADH [mitochondrion] + oxygen [mitochondrion] + 0.000204248 prot_O13525 [cytoplasm] + 0.000204248 prot_P27697 [cytoplasm] + 0.000204248 prot_P53318 [cytoplasm] + 0.000204248 prot_Q05779 [cytoplasm] + 0.000204248 prot_P49017 [cytoplasm] + 0.000204248 prot_P27680 [cytoplasm] + 0.000204248 prot_P41735 [cytoplasm] -> 2-hexaprenyl-5-hydroxy-6-methoxy-3-methyl-1,4-benzoquinone [mitochondrion] + H2O [mitochondrion] + NAD [mitochondrion]
   Genes: COQ4 and COQ8 and COQ6 and COQ9 and COQ5 and COQ3 and CAT5

4. hexaprenyldihydroxybenzoate methyltransferase (No1)
   2-hexaprenyl-5-hydroxy-6-methoxy-3-methyl-1,4-benzoquinone [mitochondrion] + H+ [mitochondrion] + S-adenosyl-L-methionine [mitochondrion] + 3.96825e-05 prot_O13525 [cytoplasm] + 3.96825e-05 prot_P27697 [cytoplasm] + 3.96825e-05 prot_P53318 [cytoplasm] + 3.96825e-05 prot_Q05779 [cytoplasm] + 3.96825e-05 prot_P49017 [cytoplasm] + 3.96825e-05 prot_P27680 [cytoplasm] + 3.96825e-05 prot_P41735 [cytoplasm] -> S-adenosyl-L-homocysteine [mitochondrion] + ubiquinol-6 [mitochondrion]
   Genes: COQ4 and COQ8 and COQ6 and COQ9 and COQ5 and COQ3 and CAT5

5. hydroxybenzoate octaprenyltransferase (No1)
   4-hydroxybenzoate [mitochondrion] + hexaprenyl diphosphate [mitochondrion] + 0.0366188 prot_P32378 [cytoplasm] -> 3-hexaprenyl-4-hydroxybenzoic acid [mitochondrion] + diphosphate [mitochondrion]
   Genes: COQ2

6. S-adenosyl-L-methionine:3-hexaprenyl-4,5-dihydroxylate O-methyltransferase (No1)
   3-hexaprenyl-4,5-dihydroxybenzoic acid [mitochondrion] + S-adenosyl-L-methionine [mitochondrion] + 3.96825e-05 prot_O13525 [cytoplasm] + 3.96825e-05 prot_P27697 [cytoplasm] + 3.96825e-05 prot_P53318 [cytoplasm] + 3.96825e-05 prot_Q05779 [cytoplasm] + 3.96825e-05 prot_P49017 [cytoplasm] + 3.96825e-05 prot_P27680 [cytoplasm] + 3.96825e-05 prot_P41735 [cytoplasm] -> 3-hexaprenyl-4-hydroxy-5-methoxybenzoic acid [mitochondrion] + H+ [mitochondrion] + S-adenosyl-L-homocysteine [mitochondrion]
   Genes: COQ4 and COQ8 and COQ6 and COQ9 and COQ5 and COQ3 and CAT5

7. 2-aminoadipate transaminase (arm)
   2-oxoadipic acid + L-glutamate -> pmet_r_0018  (cytoplasm)
   Genes: YER152C or ARO8 or BNA3

8. phenylalanine transaminase (No1)
   2-oxoglutarate + L-phenylalanine + 2.31481e-07 prot_P53090 -> keto-phenylpyruvate + L-glutamate  (cytoplasm)
   Genes: ARO8

9. phenylalanine transaminase (reversible) (No1)
   keto-phenylpyruvate + L-glutamate + 2.31481e-07 prot_P53090 -> 2-oxoglutarate + L-phenylalanine  (cytoplasm)
   Genes: ARO8

10. tryptophan transaminase (No1)
   2-oxoglutarate + L-tryptophan + 7.93651e-07 prot_P53090 -> indole-3-pyruvate + L-glutamate  (cytoplasm)
   Genes: ARO8

11. tyrosine transaminase (No1)
   3-(4-hydroxyphenyl)pyruvate + L-glutamate + 2.31481e-07 prot_P53090 -> 2-oxoglutarate + L-tyrosine  (cytoplasm)
   Genes: ARO8

12. 2-aminoadipate transaminase (reversible) (arm)
   2-oxoglutarate + L-2-aminoadipate -> pmet_r_0018_REV  (cytoplasm)
   Genes: YER152C or ARO8 or BNA3

13. tyrosine transaminase (reversible) (No1)
   2-oxoglutarate + L-tyrosine + 5.55556e-07 prot_P53090 -> 3-(4-hydroxyphenyl)pyruvate + L-glutamate  (cytoplasm)
   Genes: ARO8